Methanobrevibacter ruminantium M1 (igem-waterloo/uwaterloo-igem-2024): Unassigned
Organism: Methanobrevibacter ruminantium M1
4 reactions and 3 genes.

1. Propanoate:CoA ligase (AMP-forming) irreversible (r0318i)
   ATP + H+ + propionate → Propinol adenylate + Diphosphate  (cytoplasm)
   Genes: g.224117.CDS.1990

2. Propinol Adenylate:Coa Ligase (AMP-Forming) Ec:6.2.1.17 Ec:6.2.1.1 (r0220)
   Propinol adenylate + CoA ⇌ AMP + H+ + Propanoyl-CoA  (cytoplasm)
   Genes: g.224117.CDS.1990

3. D-Glyceraldehyde:NAD+ Oxidoreductase Ec:1.2.1.3 (r0392)
   D-Glyceraldehyde + H2O + NAD+ ⇌ D-glycerate + 2 H+ + NADH  (cytoplasm)
   Genes: g.224117.CDS.698

4. ATP:(R)-Glycerate 3-Phosphotransferase Ec:2.7.1.31 (r0339)
   ATP + D-glycerate → 3-Phospho-D-glycerate + ADP + H+  (cytoplasm)
   Genes: g.224117.CDS.783